# Terpenoid backbone biosynthesis - Bacillus sp. R45
KEGG pathway bacx00900
Organism: Bacillus sp. R45 (Prokaryotes > Bacteria > Bacilli > Bacillus)
Derived from the reference map by orthology, which does not show that the pathway is active here.
Only part of this genome's gene assignments is listed here.
Class: Metabolism > Metabolism of terpenoids and polyketides

[Reactions]
  1-Deoxy-D-xylulose 5-phosphate => 2-C-Methyl-D-erythritol 4-phosphate. 2-C-Methyl-D-erythritol 4-phosphate + NADP+ <=> 1-Deoxy-D-xylulose 5-phosphate + NADPH + H+ (R05688, EC 1.1.1.267). Catalysed by 1-deoxy-D-xylulose-5-phosphate reductoisomerase: dxr (L3V45_08185).
  2-C-Methyl-D-erythritol 2,4-cyclodiphosphate => 1-Hydroxy-2-methyl-2-butenyl 4-diphosphate. 2-C-Methyl-D-erythritol 2,4-cyclodiphosphate + 2 Reduced ferredoxin <=> 1-Hydroxy-2-methyl-2-butenyl 4-diphosphate + H2O + 2 Oxidized ferredoxin (R08689, EC 1.17.7.1). Catalysed by (E)-4-hydroxy-3-methylbut-2-enyl-diphosphate synthase: ispG (L3V45_12245).
  2-C-Methyl-D-erythritol 2,4-cyclodiphosphate => 1-Hydroxy-2-methyl-2-butenyl 4-diphosphate. 1-Hydroxy-2-methyl-2-butenyl 4-diphosphate + H2O + Oxidized flavodoxin <=> 2-C-Methyl-D-erythritol 2,4-cyclodiphosphate + Reduced flavodoxin (R10859, EC 1.17.7.3). Catalysed by (E)-4-hydroxy-3-methylbut-2-enyl-diphosphate synthase: ispG.
  trans,trans-Farnesyl diphosphate => all-trans-Heptaprenyl diphosphate. trans,trans-Farnesyl diphosphate + 4 Isopentenyl diphosphate <=> all-trans-Heptaprenyl diphosphate + 4 Diphosphate (R09247, EC 2.5.1.30). Catalysed by heptaprenyl diphosphate synthase component 1: hepS (L3V45_11005).
